Oryza_sativa_SEED_model (dengxiao01/model_contorl): C4 photosynthetic carbon assimilation cycle, NADP-ME type
Organism: Oryza sativa
6 reactions.
The model file names no subsystems; reactions are grouped by the subsystem or pathway that their identifiers have in BiGG, VMH, KEGG or MetaCyc, so a group may be only a fragment of its pathway.

- Pyruvate [stroma_0] ⇌ Pyruvate [cytosol_0]. EX_pyr_e, encoded by unknown gene.
- Pyruvate [mitochondria_0] ⇌ Pyruvate [cytosol_0]. EX_pyr_e, encoded by unknown gene.
- Pyruvate [peroxisome_0] ⇌ Pyruvate [cytosol_0]. EX_pyr_e, encoded by unknown gene.
- L-Malate [stroma_0] ⇌ L-Malate [cytosol_0]. EX_mal_L_e, encoded by unknown gene.
- L-Malate [mitochondria_0] ⇌ L-Malate [cytosol_0]. EX_mal_L_e, encoded by unknown gene.
- L-Malate [peroxisome_0] ⇌ L-Malate [cytosol_0]. EX_mal_L_e, encoded by unknown gene.